EMBL GEMs Actinomyces cardiffensis F0333: Central Metabolism
Organism: Actinomyces cardiffensis F0333
3 reactions and 5 genes.
The model file names no subsystems; reactions are grouped by the subsystem or pathway that their identifiers have in BiGG, VMH, KEGG or MetaCyc, so a group may be only a fragment of its pathway.

- Menaquinone 8 [cytosol] + Succinate [cytosol] + 2 H+ [periplasm] -> Fumarate [cytosol] + 2 H+ [cytosol] + Menaquinol 8 [cytosol]. Fumarate reductase / succinate dehydrogenase (irreversible) (periplasmic, membrane potential dissipating), encoded by FFA61_RS01760 [WP_005962180_1] and FFA61_RS01755 [WP_005962181_1] and FFA61_RS01750 [WP_040313527_1].
- Myo-Inositol + Nicotinamide adenine dinucleotide -> H+ + Nicotinamide adenine dinucleotide - reduced + 2-Inosose in the cytosol. Inositol 2-dehydrogenase (EC 1.1.1.18), encoded by FFA61_RS02255 [WP_005962047_1].
- ATP + Phosphate + Pyruvate -> AMP + H+ + Phosphoenolpyruvate + Diphosphate in the cytosol. Pyruvate,phosphate dikinase. (EC 2.7.9.1), encoded by ppdK [WP_005963340_1].

Genes: FFA61_RS01760, FFA61_RS01755, FFA61_RS01750, FFA61_RS02255, ppdK